SoFBA (taritkonuntakiet/dphil-fba-models): UDP-D-glucuronate biosynthesis (from less_thanigreater_thanmyoless_than/igreater_than-inositol)
Organism: an organism or community that the file does not name
6 reactions and 7 genes.

- OXYGEN-MOLECULE + MYO-INOSITOL -> WATER + GLUCURONATE + PROTON in the cytosol. MYO-INOSITOL-OXYGENASE-RXN:Myo-inositol oxygenase (EC 1.13.99.1), encoded by (SOLYC11G006570.1) or (SOLYC06G062430.2) or (SOLYC12G008650.1) or (SOLYC10G005400.2) or (SOLYC12G098120.1).
- 0.65 ATP + 0.35 aATP + GLUCURONATE -> CPD-510 + 0.85 PROTON + 0.5 aADP + 0.5 ADP in the cytosol. GLUCURONOKINASE-RXN:Glucuronokinase (EC 2.7.1.43), encoded by SOLYC02G093440.2.
- 0.5 aUTP + CPD-510 + 0.5 UTP + 0.85 PROTON <-> 0.35 aPPI + 0.65 PPI + UDP-GLUCURONATE in the cytosol. 2.7.7.44-RXN:Glucuronate-1-phosphate uridylyltransferase, encoded by SOLYC04G058070.2.
- MYO-INOSITOL + OXYGEN-MOLECULE -> GLUCURONATE + PROTON + WATER in the cytosol. MYO-INOSITOL-OXYGENASE-RXN:Myo-inositol oxygenase (EC 1.13.99.1), encoded by (SOLYC11G006570.1) or (SOLYC06G062430.2) or (SOLYC12G008650.1) or (SOLYC10G005400.2) or (SOLYC12G098120.1).
- 0.65 ATP + 0.35 aATP + GLUCURONATE -> 0.5 aADP + CPD-510 + 0.85 PROTON + 0.5 ADP in the cytosol. GLUCURONOKINASE-RXN:Glucuronokinase (EC 2.7.1.43), encoded by SOLYC02G093440.2.
- 0.85 PROTON + CPD-510 + 0.5 UTP + 0.5 aUTP <-> 0.65 PPI + UDP-GLUCURONATE + 0.35 aPPI in the cytosol. 2.7.7.44-RXN:Glucuronate-1-phosphate uridylyltransferase, encoded by SOLYC04G058070.2.

Genes: SOLYC02G093440.2, SOLYC04G058070.2, SOLYC11G006570.1, SOLYC06G062430.2, SOLYC12G008650.1, SOLYC10G005400.2, SOLYC12G098120.1